# Biosynthesis of nucleotide sugars - Staphylococcus pseudintermedius ED99
KEGG pathway sdt01250
Organism: Staphylococcus pseudintermedius ED99 (Prokaryotes > Bacteria > Bacilli > Staphylococcus)
Derived from the reference map by orthology, which does not show that the pathway is active here.
Class: Pathway map

UDP-MurNAc biosynthesis, Fru-6P => UDP-MurNAc (module M00995, complete in this genome)
1) D-Fructose 6-phosphate => D-Glucosamine 6-phosphate. L-Glutamine + D-Fructose 6-phosphate <=> L-Glutamate + D-Glucosamine 6-phosphate (R00768, EC 2.6.1.16). Catalysed by glutamine---fructose-6-phosphate transaminase (isomerizing): glmS (SPSE_0667).
2) D-Glucosamine 6-phosphate => alpha-D-Glucosamine 1-phosphate. alpha-D-Glucosamine 1-phosphate <=> D-Glucosamine 6-phosphate (R02060, EC 5.4.2.10). Catalysed by phosphoglucosamine mutase: glmM (SPSE_0661).
3) alpha-D-Glucosamine 1-phosphate => N-Acetyl-alpha-D-glucosamine 1-phosphate. Acetyl-CoA + alpha-D-Glucosamine 1-phosphate <=> CoA + N-Acetyl-alpha-D-glucosamine 1-phosphate (R05332, EC 2.3.1.157). Catalysed by bifunctional UDP-N-acetylglucosamine pyrophosphorylase / glucosamine-1-phosphate N-acetyltransferase: glmU (SPSE_2312).
4) N-Acetyl-alpha-D-glucosamine 1-phosphate => UDP-N-acetyl-alpha-D-glucosamine. UTP + N-Acetyl-alpha-D-glucosamine 1-phosphate <=> Diphosphate + UDP-N-acetyl-alpha-D-glucosamine (R00416, EC 2.7.7.23). Catalysed by bifunctional UDP-N-acetylglucosamine pyrophosphorylase / glucosamine-1-phosphate N-acetyltransferase: glmU.
5) UDP-N-acetyl-alpha-D-glucosamine => UDP-N-acetyl-3-(1-carboxyvinyl)-D-glucosamine. Phosphoenolpyruvate + UDP-N-acetyl-alpha-D-glucosamine <=> UDP-N-acetyl-3-(1-carboxyvinyl)-D-glucosamine + Orthophosphate (R00660, EC 2.5.1.7). Catalysed by UDP-N-acetylglucosamine 1-carboxyvinyltransferase: murA1 (SPSE_0701), murA2 (SPSE_0726).
6) UDP-N-acetyl-3-(1-carboxyvinyl)-D-glucosamine => UDP-N-acetylmuramate. UDP-N-acetylmuramate + NAD+ <=> UDP-N-acetyl-3-(1-carboxyvinyl)-D-glucosamine + NADH + H+ (R03191, EC 1.3.1.98). Catalysed by UDP-N-acetylmuramate dehydrogenase: murB (SPSE_1999). Alternatively: UDP-N-acetylmuramate + NADP+ <=> UDP-N-acetyl-3-(1-carboxyvinyl)-D-glucosamine + NADPH + H+ (R03192, EC 1.3.1.98). Catalysed by UDP-N-acetylmuramate dehydrogenase: murB.

UDP-Glc biosynthesis, Glc => UDP-Glc (module M00549, complete in this genome)
1) alpha-D-Glucose => alpha-D-Glucose 6-phosphate. ATP + alpha-D-Glucose <=> ADP + alpha-D-Glucose 6-phosphate (R01786, EC 2.7.1.2). Catalysed by glucokinase: glk (SPSE_1250).
2) alpha-D-Glucose 6-phosphate => D-Glucose 1-phosphate. D-Glucose 1-phosphate <=> alpha-D-Glucose 6-phosphate (R00959, EC 5.4.2.2). Catalysed by phosphoglucomutase: pgcA (SPSE_1757).
3) D-Glucose 1-phosphate => UDP-glucose. UTP + D-Glucose 1-phosphate <=> Diphosphate + UDP-glucose (R00289, EC 2.7.7.9). Catalysed by UTP--glucose-1-phosphate uridylyltransferase: galU (SPSE_0217).

UDP-Gal biosynthesis, Gal => UDP-Gal (module M00554, complete in this genome)
1) alpha-D-Galactose => alpha-D-Galactose 1-phosphate. ATP + alpha-D-Galactose <=> ADP + alpha-D-Galactose 1-phosphate (R01092, EC 2.7.1.6). Catalysed by galactokinase: galK (SPSE_0540).
2) alpha-D-Galactose 1-phosphate => UDP-alpha-D-galactose. UDP-glucose + alpha-D-Galactose 1-phosphate <=> D-Glucose 1-phosphate + UDP-alpha-D-galactose (R00955, EC 2.7.7.12). Catalysed by UDPglucose--hexose-1-phosphate uridylyltransferase: galT (SPSE_0542).

UDP-ManNAcA biosynthesis, UDP-GlcNAc => UDP-ManNAcA (module M01014, complete in this genome)
1) UDP-N-acetyl-alpha-D-glucosamine <=> UDP-N-acetyl-D-mannosamine (R00420, EC 5.1.3.14). Catalysed by UDP-N-acetylglucosamine 2-epimerase (non-hydrolysing): SPSE_0715.
2) UDP-N-acetyl-D-mannosamine => UDP-N-acetyl-D-mannosaminouronate. UDP-N-acetyl-D-mannosamine + 2 NAD+ + H2O <=> UDP-N-acetyl-D-mannosaminouronate + 2 NADH + 2 H+ (R03317, EC 1.1.1.336). Catalysed by UDP-N-acetyl-D-mannosaminuronic acid dehydrogenase: SPSE_1756.

Further reactions
  D-Fructose 6-phosphate <=> D-Mannose 6-phosphate. D-Mannose 6-phosphate <=> D-Fructose 6-phosphate (R00772, EC 5.3.1.8). Catalysed by mannose-6-phosphate isomerase: manA (SPSE_0675).
  UDP-glucose <=> UDP-alpha-D-galactose (R00291, EC 5.1.3.2). Catalysed by UDP-glucose 4-epimerase: SPSE_0283, galE (SPSE_0541).
  alpha-D-Glucose 6-phosphate <=> D-Fructose 6-phosphate (R13199, EC 5.3.1.9). Catalysed by glucose-6-phosphate isomerase: pgi (SPSE_1873).
  D-Fructose => D-Fructose 6-phosphate. ATP + D-Fructose <=> ADP + D-Fructose 6-phosphate (R00760, EC 2.7.1.4). Catalysed by fructokinase: SPSE_0791.

Modules complete in this genome
  UDP-Glc biosynthesis, Glc => UDP-Glc (M00549)
  UDP-Gal biosynthesis, Gal => UDP-Gal (M00554)
  UDP-GlcNAc biosynthesis, prokaryotes, Fru-6P => UDP-GlcNAc (M00909)
  UDP-MurNAc biosynthesis, Fru-6P => UDP-MurNAc (M00995)
  UDP-ManNAcA biosynthesis, UDP-GlcNAc => UDP-ManNAcA (M01014)
